Histidine metabolism in an organism or community that the file does not name
Subsystem of Pseudomonas_A_stutzeri_MAG_01_testmultiplegenomes (TheMEMOLab/SalmonMicrobialGenomeAtlas_SMGA), a genome-scale metabolic model of an organism or community that the file does not name. It holds 11 reactions and 18 genes.
The model file names no subsystems; reactions are grouped by the subsystem or pathway that their identifiers have in BiGG, VMH, KEGG or MetaCyc, so a group may be only a fragment of its pathway.

1. 1 5 phospho D ribosyl ATP diphosphate phospho alpha D ribosyl transferase (R_rxn00789), EC 2.4.2.17
   ATP + 5-Phospho-alpha-D-ribose 1-diphosphate → H+ + Diphosphate + 1-(5-Phosphoribosyl)-ATP  (cytosol)
   Genes: Pseudomonas_A_stutzeri_MAG_01__testmultiplegenomes.RAST.CDS.1784 or Pseudomonas_A_stutzeri_MAG_01__testmultiplegenomes.RAST.CDS.112

2. Phosphoribosyl ATP pyrophosphohydrolase (R_rxn02834), EC 3.6.1.31
   H2O + 1-(5-Phosphoribosyl)-ATP → 2 H+ + Diphosphate + 1-(5-Phosphoribosyl)-AMP  (cytosol)
   Genes: Pseudomonas_A_stutzeri_MAG_01__testmultiplegenomes.RAST.CDS.2953

3. 1 5 phospho D ribosyl AMP 1 6 hydrolase (R_rxn02835), EC 3.5.4.19
   H2O + 1-(5-Phosphoribosyl)-AMP ⇌ 1-(5-Phosphoribosyl)-5-[(5-phosphoribosylamino)methylideneamino]imidazole-4-carboxamide  (cytosol)
   Genes: Pseudomonas_A_stutzeri_MAG_01__testmultiplegenomes.RAST.CDS.2954

4. N 5 Phospho D ribosylformimino 5 amino 1 5 phospho D ribosyl 4 imidazolecarboxamide ketol isomerase (R_rxn03175), EC 5.3.1.16
   H+ + 1-(5-Phosphoribosyl)-5-[(5-phosphoribosylamino)methylideneamino]imidazole-4-carboxamide ⇌ 5-[(5-phospho-1-deoxyribulos-1-ylamino)methylideneamino]-1-(5-phosphoribosyl)imidazole-4-carboxamide  (cytosol)
   Genes: Pseudomonas_A_stutzeri_MAG_01__testmultiplegenomes.RAST.CDS.1475

5. R04558 (R_rxn03135), EC 2.4.2.-, 4.1.3.-, 4.3.2.10
   L-Glutamine + 5-[(5-phospho-1-deoxyribulos-1-ylamino)methylideneamino]-1-(5-phosphoribosyl)imidazole-4-carboxamide → 2 H+ + L-Glutamate + D-erythro-1-(Imidazol-4-yl)glycerol 3-phosphate + 5-Amino-1-(5-Phospho-D-ribosyl)imidazole-4-carboxamide  (cytosol)
   Genes: Pseudomonas_A_stutzeri_MAG_01__testmultiplegenomes.RAST.CDS.1473 or Pseudomonas_A_stutzeri_MAG_01__testmultiplegenomes.RAST.CDS.1476

6. D erythro 1 Imidazol 4 ylglycerol 3 phosphate hydro lyase (R_rxn02473), EC 4.2.1.19
   D-erythro-1-(Imidazol-4-yl)glycerol 3-phosphate → H2O + 3-(Imidazol-4-yl)-2-oxopropyl phosphate  (cytosol)
   Genes: Pseudomonas_A_stutzeri_MAG_01__testmultiplegenomes.RAST.CDS.1472

7. 5 Amino 2 oxopentanoate 2 oxoglutarate aminotransferase (R_rxn02320), EC 2.6.1.9
   2-Oxoglutarate + L-Histidinol phosphate ⇌ L-Glutamate + 3-(Imidazol-4-yl)-2-oxopropyl phosphate  (cytosol)
   Genes: Pseudomonas_A_stutzeri_MAG_01__testmultiplegenomes.RAST.CDS.638 and Pseudomonas_A_stutzeri_MAG_01__testmultiplegenomes.RAST.CDS.114

8. L Histidinol phosphate phosphohydrolase (R_rxn02160), EC 3.1.3.15
   H2O + L-Histidinol phosphate → Phosphate + L-Histidinol  (cytosol)
   Genes: Pseudomonas_A_stutzeri_MAG_01__testmultiplegenomes.RAST.CDS.3340

9. L Histidinol NAD plus oxidoreductase (R_rxn02159), EC 1.1.1.23
   NAD+ + L-Histidinol ⇌ H+ + NADH + histl_L  (cytosol)
   Genes: Pseudomonas_A_stutzeri_MAG_01__testmultiplegenomes.RAST.CDS.113

10. L histidinal NAD plus oxidoreductase (R_rxn00863), EC 1.1.1.23
   H2O + NAD+ + histl_L → 2 H+ + NADH + L-Histidine  (cytosol)
   Genes: Pseudomonas_A_stutzeri_MAG_01__testmultiplegenomes.RAST.CDS.113

11. Imidazole acetaldehyde NAD plus oxidoreductase (R_rxn02853), EC 1.2.1.3
   H2O + NAD+ + Imidazole-4-acetaldehyde → 2 H+ + NADH + Imidazole-4-acetate  (cytosol)
   Genes: Pseudomonas_A_stutzeri_MAG_01__testmultiplegenomes.RAST.CDS.1568 or Pseudomonas_A_stutzeri_MAG_01__testmultiplegenomes.RAST.CDS.1799 or Pseudomonas_A_stutzeri_MAG_01__testmultiplegenomes.RAST.CDS.1800 or Pseudomonas_A_stutzeri_MAG_01__testmultiplegenomes.RAST.CDS.3381 or Pseudomonas_A_stutzeri_MAG_01__testmultiplegenomes.RAST.CDS.411 or Pseudomonas_A_stutzeri_MAG_01__testmultiplegenomes.RAST.CDS.1164

Genes: Pseudomonas_A_stutzeri_MAG_01__testmultiplegenomes.RAST.CDS.1784, Pseudomonas_A_stutzeri_MAG_01__testmultiplegenomes.RAST.CDS.112, Pseudomonas_A_stutzeri_MAG_01__testmultiplegenomes.RAST.CDS.113, Pseudomonas_A_stutzeri_MAG_01__testmultiplegenomes.RAST.CDS.3340, Pseudomonas_A_stutzeri_MAG_01__testmultiplegenomes.RAST.CDS.638, Pseudomonas_A_stutzeri_MAG_01__testmultiplegenomes.RAST.CDS.114, Pseudomonas_A_stutzeri_MAG_01__testmultiplegenomes.RAST.CDS.1472, Pseudomonas_A_stutzeri_MAG_01__testmultiplegenomes.RAST.CDS.2953, Pseudomonas_A_stutzeri_MAG_01__testmultiplegenomes.RAST.CDS.2954, Pseudomonas_A_stutzeri_MAG_01__testmultiplegenomes.RAST.CDS.1568, Pseudomonas_A_stutzeri_MAG_01__testmultiplegenomes.RAST.CDS.1799, Pseudomonas_A_stutzeri_MAG_01__testmultiplegenomes.RAST.CDS.1800, Pseudomonas_A_stutzeri_MAG_01__testmultiplegenomes.RAST.CDS.3381, Pseudomonas_A_stutzeri_MAG_01__testmultiplegenomes.RAST.CDS.411, Pseudomonas_A_stutzeri_MAG_01__testmultiplegenomes.RAST.CDS.1164, Pseudomonas_A_stutzeri_MAG_01__testmultiplegenomes.RAST.CDS.1473, Pseudomonas_A_stutzeri_MAG_01__testmultiplegenomes.RAST.CDS.1476, Pseudomonas_A_stutzeri_MAG_01__testmultiplegenomes.RAST.CDS.1475